lipid IVA biosynthesis (H. pylori) in an organism or community that the file does not name
Subsystem of agita_genomic (mishakula-group/Dechloromonas_agitata_GSM), a genome-scale metabolic model of an organism or community that the file does not name. It holds 6 reactions and 6 genes.

1. (R)-3-Hydroxytetradecanoly-[acyl-carrier-protein]:UDP-N-acetyl-glucosamine 3-O-(3-hydroxytetradecanoyl)transferase, EC 2.3.1.129
   UDP-N-acetylglucosamine-c0 + (R)-3-Hydroxytetradecanoyl-[acyl-carrier-protein]-c0 -> UDP-3-O-(beta-hydroxymyristoyl)-N-acetylglucosamine-c0 + ACP-c0  (cytosol)
   Genes: NZ_KI912532_1_2838541_2837777

2. UDP-3-O-[(3R)-3-hydroxymyristoyl]-N-acetylglucosamine amidohydrolase, EC 3.5.1.108
   H2O-c0 + UDP-3-O-(beta-hydroxymyristoyl)-N-acetylglucosamine-c0 <-> Acetate-c0 + UDP-3-O-(beta-hydroxymyristoyl)-D-glucosamine-c0  (cytosol)
   Genes: NZ_KI912532_1_1694923_1695825

3. (3R)-3-hydroxymyristoyl-[acyl-carrier protein]:UDP-3-O-[(3R)-3-hydroxymyristoyl]-alpha-D-glucosamine N-acetyltransferase, EC 2.3.1.191
   UDP-3-O-(beta-hydroxymyristoyl)-D-glucosamine-c0 + (R)-3-Hydroxytetradecanoyl-[acyl-carrier-protein]-c0 -> H+-c0 + UDP-2,3-bis(3-hydroxytetradecanoyl)glucosamine-c0 + ACP-c0  (cytosol)
   Genes: NZ_KI912532_1_2840004_2839015

4. UDP-2,3-bis[(3R)-3-hydroxymyristoyl]-alpha-D-glucosamine 2,3-bis[(3R)-3-hydroxymyristoyl]-beta-D-glucosaminyl 1-phosphate phosphohydrolase, EC 3.6.1.54
   H2O-c0 + UDP-2,3-bis(3-hydroxytetradecanoyl)glucosamine-c0 -> 2 H+-c0 + UMP-c0 + Lipid X-c0  (cytosol)
   Genes: NZ_KI912532_1_60719_61399

5. UDP-2,3-bis(3-hydroxytetradecanoyl)glucosamine:2,3-bis-(3-hydroxytetradecanoyl)-alpha-D-glucosaminyl-1-phosphate 2,3-bis(3-hydroxytetradecanoyl)-glucosaminyltransferase, EC 2.4.1.182
   UDP-2,3-bis(3-hydroxytetradecanoyl)glucosamine-c0 + Lipid X-c0 <-> UDP-c0 + Lipid A disaccharide-c0  (cytosol)
   Genes: NZ_KI912532_1_2837760_2836627

6. ATP:2,3,2',3'-tetrakis(3-hydroxytetradecanoyl)-D-glucosaminyl-beta-D-1,6-glucosaminyl-alpha-phosphate 4-O'-phosphotransferase, EC 2.7.1.130
   ATP-c0 + Lipid A disaccharide-c0 -> H+-c0 + ADP-c0 + Lipid IV(A)-c0  (cytosol)
   Genes: NZ_KI912532_1_3552962_3551958

Genes: NZ_KI912532_1_60719_61399, NZ_KI912532_1_1694923_1695825, NZ_KI912532_1_2837760_2836627, NZ_KI912532_1_3552962_3551958, NZ_KI912532_1_2840004_2839015, NZ_KI912532_1_2838541_2837777